LR_RA (itsamit/BovineGut): Exchange and demand reactions
Organism: an organism or community that the file does not name
103 reactions.

Boundary reactions, c0ra, both ways: 4-5-dihydroxy-2-3-pentanedione; glycogen(n-1); S-Adenosyl-4-methylthio-2-oxobutanoate.

Boundary reactions, extracellular space, both ways: L-methionine R-oxide; Pb; Salicin; L-Proline; Na+; Cd2+; GLUM; D-Fructose; H2O; Cu2+; H+; D-Mannitol; chromate; NH3; L-Arginine; Ornithine; hexanesulfonate; Maltose; Nicotinamide ribonucleotide; L-Methionine; Zn2+; Sucrose; ethanesulfonate; Dulcose; Taurine; D-Methionine; N-Acetyl-D-glucosamine; Ursin; Riboflavin; Amylotriose; Sorbitol; Mg; D-Mannose; Isethionate; butanesulfonate; fe3; Co2+; L-Methionine S-oxide; Hg2+; L-Cysteate; D-Glucose; Phosphate; MOPS; TRHL; HYXN; Sulfoacetate; Sulfate; Maltohexaose; BIOT; O2; methanesulfonate; Uracil; CO2; L-Tyrosine; TTP; ocdca; Ala-Leu; L-Tryptophan; Heme; Menaquinone 7; Spermidine; Cl-; Mn2+; meso-2,6-Diaminopimelate; K+; Stachyose; L-Phenylalanine; Folate; Lanosterol; Ca2+; L-Isoleucine; Thiamin; Ala-His; CoA; Adenosine; N2; PPi; Glycine; Glycerol-3-phosphate; Glycerol; D-Serine; L-Serine; XAN; Allantoin; D-Alanine; Cytosine; L-Lysine; CELB; Cys-Gly; Gly-Leu; Oxidized glutathione; L-Valine; Gly-Phe; H2S.

Boundary reactions, extracellular space, closed by default: Fe2+.

Boundary reactions, extracellular space, leaves the system: Cellulose; Cellulose.

Boundary reactions, c0lr, both ways: 4-5-dihydroxy-2-3-pentanedione; glycogen(n-1).

Boundary reactions, cytosol, leaves the system: Biomass.